Cardiolipin Biosynthesis CL(i-12:0/13:0/13:0/20:0) (SMP0669310)

Organism: Rattus norvegicus
Category: Metabolite Pathway / Metabolic
Propagated by homology from SMP0227849

Description:
Cardiolipin (CL) is an important component of the inner mitochondrial membrane where it constitutes about 20% of the total lipid composition. It is essential for the optimal function of numerous enzymes that are involved in mitochondrial energy metabolism (Wikipedia). Cardiolipin biosynthesis occurs mainly in the mitochondria, but there also exists an alternative synthesis route for CDP-diacylglycerol that takes place in the endoplasmic reticulum. This second route may supplement this pathway. All membrane-localized enzymes are coloured dark green in the image. First, dihydroxyacetone phosphate (or glycerone phosphate) from glycolysis is used by the cytosolic enzyme glycerol-3-phosphate dehydrogenase [NAD(+)] to synthesize sn-glycerol 3-phosphate. Second, the mitochondrial outer membrane enzyme glycerol-3-phosphate acyltransferase esterifies an acyl-group to the sn-1 position of sn-glycerol 3-phosphate to form 1-acyl-sn-glycerol 3-phosphate (lysophosphatidic acid or LPA). Third, the enzyme 1-acyl-sn-glycerol-3-phosphate acyltransferase converts LPA into phosphatidic acid (PA or 1,2-diacyl-sn-glycerol 3-phosphate) by esterifying an acyl-group to the sn-2 position of the glycerol backbone. PA is then transferred to the inner mitochondrial membrane to continue cardiolipin synthesis. Fourth, magnesium-dependent phosphatidate cytidylyltransferase catalyzes the conversion of PA into CDP-diacylglycerol. Fifth, CDP-diacylglycerol--glycerol-3-phosphate 3-phosphatidyltransferase synthesizes phosphatidylglycerophosphate (PGP). Sixth, phosphatidylglycerophosphatase and protein-tyrosine phosphatase dephosphorylates PGP to form phosphatidylglycerol (PG). Last, cardiolipin synthase catalyzes the synthesis of cardiolipin by transferring a phosphatidyl group from a second CDP-diacylglycerol to PG. It requires a divalent metal cation cofactor.

References:
PMID 15057822, PMID 22673903, PMID 15489334, PMID 15632090